D-Alanine metabolism in an organism or community that the file does not name
Subsystem of 1496.16375.PATRIC.KEGGprot.bhi (csbl/cdifficile_diet_interactions), a genome-scale metabolic model of an organism or community that the file does not name. It holds 3 reactions and 5 genes.
The model file names no subsystems; reactions are grouped by the subsystem or pathway that their identifiers have in BiGG, VMH, KEGG or MetaCyc, so a group may be only a fragment of its pathway.
Gene identifiers with a prefix, such as cdf:CD630_34630, appear to be sequence matches in KEGG and can belong to other species.

reaction | equation | compartment | EC | gene rule | PMID
ALAR | L-Alanine ⇌ D-Alanine | cytosol | 5.1.1.1 | cdf:CD630_34630 | -
ALAALAr | 2 D-Alanine + ATP → ADP + Phosphate + H+ + Ala-Ala | cytosol | 6.3.2.4 | cdf:CD630_14080 or mmn:midi_01206 | -
D-Alanine:poly(ribitol phosphate) ligase (AMP-forming) | (Ribitol phosphate)n + ATP + D-Alanine ⇌ O-D-Alanyl-poly(ribitol phosphate) + PPi + AMP + H+ | cytosol | 6.1.1.13 | cdc:CD196_2695 or cdc:CD196_2697 | -